blankName (saracardoso/Metabolic_Models): Vitamin D metabolism
Organism: Homo sapiens
28 reactions and 10 genes.

1. MAR02117, EC 1.14.13.-
   H+ + NADPH + O2 + vitamin D3 → calcidiol + H2O + NADP+  (mitochondria)
   Genes: CYP2E1 or CYP27A1
   Evidence: PMID 7937829 Closed in the default model.

2. MAR02138, EC 1.14.13.126
   calcidiol + H+ + NADPH + O2 → (24R)-24,25-dihydroxycalciol + H2O + NADP+  (mitochondria)
   Genes: CYP24A1
   Evidence: PMID 12466393, 12485911

3. MAR02140, EC 1.14.13.126
   (24R)-24,25-dihydroxycalciol + H+ + NADH + O2 → calcitetrol + H2O + NAD+  (mitochondria)
   Genes: CYP24A1 Closed in the default model.

4. MAR02143, EC 1.14.13.-
   calcitetrol + H+ + NADPH + O2 → 24-oxo-1alpha,25-dihydroxyvitamin D3 + 2 H2O + NADP+  (mitochondria)
   Genes: COQ6 or CYP2E1 or CYP4V2

5. MAR02145, EC 1.14.13.-
   24-oxo-1alpha,25-dihydroxyvitamin D3 + H+ + NADPH + O2 → 24-oxo-1alpha,23,25-trihydroxyvitamin D3 + H2O + NADP+  (mitochondria)
   Genes: COQ6 or CYP2E1 or CYP4V2
   Evidence: PMID 11012668

6. MAR08006
   (24R)-24,25-dihydroxycalciol + H+ + NADPH + O2 → calcitetrol + H2O + NADP+  (mitochondria) Closed in the default model.

7. RE1309M, EC 3.4.24.16
   (24R)-24,25-dihydroxycalciol + H+ + NADH + O2 → 23S,25,26-trihydroxyvitamin D3 + H2O + NAD+  (mitochondria)
   Genes: CYP24A1
   Evidence: PMID 11012668

8. MAR02134, EC 1.14.13.-
   23S,25,26-trihydroxyvitamin D3 + O2 → 25-hydroxyvitamin D3-26,23-lactol + H2O2  (mitochondria)
   Genes: COQ6 or CYP2E1 or CYP4V2
   Evidence: PMID 11012668

9. MAR02136, EC 1.14.13.-
   25-hydroxyvitamin D3-26,23-lactol + O2 → 25-hydroxyvitamin D3-26,23-lactone + H2O2  (mitochondria)
   Genes: COQ6 or CYP2E1 or CYP4V2
   Evidence: PMID 11012668

10. MAR08008
   calcidiol + H+ + NADPH + O2 → calcitriol + H2O + NADP+  (mitochondria)
   Genes: LRP2 and CUBN and CYP27B1 and GC Closed in the default model.

11. MAR02130, EC 1.14.13.-
   23s,25-dihydroxyvitamin D3 + H2O + NADP+ → calcidiol + H+ + NADPH + O2  (mitochondria)
   Genes: COQ6 or CYP2E1 or CYP4V2
   Evidence: PMID 11012668 Closed in the default model.

12. MAR02132, EC 1.14.13.-
   23s,25-dihydroxyvitamin D3 + H+ + NADH + O2 → 23S,25,26-trihydroxyvitamin D3 + H2O + NAD+  (mitochondria)
   Genes: COQ6 or CYP2E1 or CYP4V2
   Evidence: PMID 11012668 Closed in the default model.

13. MAR07996, EC 1.14.13.15
   H+ + NADPH + O2 + vitamin D2 → 25-hydroxyvitamin D2 + H2O + NADP+  (mitochondria)
   Genes: CYP27A1

14. MAR07999, EC 1.14.13.126
   25-hydroxyvitamin D2 + H+ + NADPH + O2 → 24R,25-dihyoxyvitamin D2 + H2O + NADP+  (mitochondria)
   Genes: CYP24A1 Closed in the default model.

15. MAR08004
   25-hydroxyvitamin D2 + H+ + NADPH + O2 → 1-alpha,25-dihydroxyvitamin D2 + H2O + NADP+  (mitochondria)
   Genes: LRP2 and CUBN and CYP27B1 and GC

16. MAR08011
   previtamin D3 → provitamin D3  (cytosol) Closed in the default model.

17. MAR02114
   provitamin D3 → vitamin D3  (cytosol)

18. MAR02115, EC 1.14.13.159
   H+ + NADPH + O2 + vitamin D3 → calcidiol + H2O + NADP+  (cytosol)
   Genes: CYP2R1
   Evidence: PMID 15465040, 7937829

19. MAR02118, EC 1.14.13.13
   calcidiol + H+ + NADPH + O2 → calcitriol + H2O + NADP+  (cytosol)
   Genes: LRP2 and CUBN and CYP27B1 and GC
   Evidence: PMID 11856765, 12855575 Closed in the default model.

20. MAR02129, EC 1.14.13.-
   calcidiol + H+ + NADPH + O2 → 23s,25-dihydroxyvitamin D3 + H2O + NADP+  (cytosol)
   Genes: COQ6 or CYP2E1 or CYP4V2
   Evidence: PMID 11012668

21. MAR02131, EC 1.14.13.-
   23s,25-dihydroxyvitamin D3 + H+ + NADH + O2 → 23S,25,26-trihydroxyvitamin D3 + H2O + NAD+  (cytosol)
   Genes: COQ6 or CYP2E1 or CYP4V2
   Evidence: PMID 11012668

22. MAR02133, EC 1.14.13.-
   23S,25,26-trihydroxyvitamin D3 + O2 → 25-hydroxyvitamin D3-26,23-lactol + H2O2  (cytosol)
   Genes: COQ6 or CYP2E1 or CYP4V2
   Evidence: PMID 11012668

23. MAR02135, EC 1.14.13.-
   25-hydroxyvitamin D3-26,23-lactol + O2 → 25-hydroxyvitamin D3-26,23-lactone + H2O2  (cytosol)
   Genes: COQ6 or CYP2E1 or CYP4V2
   Evidence: PMID 11012668

24. MAR02137, EC 1.14.13.126
   calcidiol + H+ + NADPH + O2 → (24R)-24,25-dihydroxycalciol + H2O + NADP+  (cytosol)
   Genes: CYP24A1
   Evidence: PMID 12466393, 12485911

25. MAR02139, EC 1.14.13.126
   (24R)-24,25-dihydroxycalciol + H+ + NADH + O2 → calcitetrol + H2O + NAD+  (cytosol)
   Genes: CYP24A1

26. MAR02142, EC 1.14.13.-
   calcitetrol + H+ + NADPH + O2 → 24-oxo-1alpha,25-dihydroxyvitamin D3 + 2 H2O + NADP+  (cytosol)
   Genes: COQ6 or CYP2E1 or CYP4V2

27. MAR02144, EC 1.14.13.-
   24-oxo-1alpha,25-dihydroxyvitamin D3 + H+ + NADPH + O2 → 24-oxo-1alpha,23,25-trihydroxyvitamin D3 + H2O + NADP+  (cytosol)
   Genes: COQ6 or CYP2E1 or CYP4V2
   Evidence: PMID 11012668

28. MAR08014
   previtamin D3 → vitamin D3  (cytosol) Closed in the default model.